267747.3 (emmamglass/PATHGENN): Biosynthesis of unsaturated fatty acids
Organism: Cutibacterium acnes KPA171202
3 reactions and 7 genes.
The model file names no subsystems; reactions are grouped by the subsystem or pathway that their identifiers have in BiGG, VMH, KEGG or MetaCyc, so a group may be only a fragment of its pathway.
Identifiers like pac:PPA1815 are KEGG genes, often of other species, which seem to stand in for this genome's matching genes.

- 3-Oxostearoyl-CoA + NADPH + H+ <=> 3-Hydroxystearoyl-CoA + NADP in the cytosol. rxn07573 (EC 1.1.1.-), encoded by pac:PPA1815 or caw:Q783_09600 or pbv:AR543_00465 or rain:Rai3103_16525 or ppy:PPE_04580 or scc:Spico_1573.
- (2E,6Z,9Z,12Z,15Z,18Z)-Tetracosahexa-2,6,9,12,15,18-enoyl-CoA + FADH2 => (6Z,9Z,12Z,15Z,18Z)-Tetracosapentaenoyl-CoA + FAD in the cytosol. rxn07740 (EC 1.3.3.6), encoded by cdo:CDOO_09020.
- (2E,6Z,9Z,12Z,15Z,18Z,21Z)-Tetracosahepta-2,6,9,12,15,18,21-enoyl- CoA + FADH2 => (6Z,9Z,12Z,15Z,18Z,21Z)-Tetracosahexaenoyl-CoA + FAD in the cytosol. rxn07724 (EC 1.3.3.6), encoded by cdo:CDOO_09020.

Genes: pac:PPA1815, caw:Q783_09600, pbv:AR543_00465, rain:Rai3103_16525, ppy:PPE_04580, scc:Spico_1573, cdo:CDOO_09020